# Biotin metabolism - Gluconobacter oxydans DSM 3504
KEGG pathway goy00780
Organism: Gluconobacter oxydans DSM 3504 (Prokaryotes > Bacteria > Alphaproteobacteria > Gluconobacter)
Projected from a reference pathway through KEGG orthologs, so not all of it need apply to this organism.
Class: Metabolism > Metabolism of cofactors and vitamins

Pimeloyl-ACP biosynthesis, BioC-BioH pathway, malonyl-ACP => pimeloyl-ACP (module M00572, complete in this genome)
Step 1: Malonyl-[acyl-carrier protein] => Malonyl-[acp] methyl ester. S-Adenosyl-L-methionine + Malonyl-[acyl-carrier protein] <=> S-Adenosyl-L-homocysteine + Malonyl-[acp] methyl ester (R09543, EC 2.1.1.197). Catalysed by malonyl-CoA O-methyltransferase: GLS_c08080.
Step 2: Malonyl-[acp] methyl ester => 3-Ketoglutaryl-[acp] methyl ester. Malonyl-[acp] methyl ester + Malonyl-[acyl-carrier protein] <=> 3-Ketoglutaryl-[acp] methyl ester + CO2 + Acyl-carrier protein (R10115, EC 2.3.1.179). Catalysed by 3-oxoacyl-[acyl-carrier-protein] synthase II: fabF (GLS_c21540).
Step 3: 3-Ketoglutaryl-[acp] methyl ester => 3-Hydroxyglutaryl-[acp] methyl ester. 3-Ketoglutaryl-[acp] methyl ester + NADPH + H+ <=> 3-Hydroxyglutaryl-[acp] methyl ester + NADP+ (R10116, EC 1.1.1.100). Catalysed by 3-oxoacyl-[acyl-carrier protein] reductase: fabG (GLS_c21520), yjgI (GLS_c06220).
Step 4: 3-Hydroxyglutaryl-[acp] methyl ester => Enoylglutaryl-[acp] methyl ester. 3-Hydroxyglutaryl-[acp] methyl ester <=> Enoylglutaryl-[acp] methyl ester + H2O (R10117, EC 4.2.1.59). Catalysed by 3-hydroxyacyl-[acyl-carrier-protein] dehydratase: fabZ (GLS_c19400).
Step 5: Enoylglutaryl-[acp] methyl ester => Glutaryl-[acp] methyl ester. Enoylglutaryl-[acp] methyl ester + NADPH + H+ <=> Glutaryl-[acp] methyl ester + NADP+ (R10118, EC 1.3.1.10). Catalysed by enoyl-[acyl-carrier protein] reductase I: fabI (GLS_c21030).
Step 6: Glutaryl-[acp] methyl ester => 3-Ketopimeloyl-[acp] methyl ester. Glutaryl-[acp] methyl ester + Malonyl-[acyl-carrier protein] <=> 3-Ketopimeloyl-[acp] methyl ester + CO2 + Acyl-carrier protein (R10119, EC 2.3.1.179). Catalysed by 3-oxoacyl-[acyl-carrier-protein] synthase II: fabF.
Step 7: 3-Ketopimeloyl-[acp] methyl ester => 3-Hydroxypimeloyl-[acp] methyl ester. 3-Ketopimeloyl-[acp] methyl ester + NADPH + H+ <=> 3-Hydroxypimeloyl-[acp] methyl ester + NADP+ (R10120, EC 1.1.1.100). Catalysed by 3-oxoacyl-[acyl-carrier protein] reductase: fabG, yjgI.
Step 8: 3-Hydroxypimeloyl-[acp] methyl ester => Enoylpimeloyl-[acp] methyl ester. 3-Hydroxypimeloyl-[acp] methyl ester <=> Enoylpimeloyl-[acp] methyl ester + H2O (R10121, EC 4.2.1.59). Catalysed by 3-hydroxyacyl-[acyl-carrier-protein] dehydratase: fabZ.
Step 9: Enoylpimeloyl-[acp] methyl ester => Pimeloyl-[acyl-carrier protein] methyl ester. Enoylpimeloyl-[acp] methyl ester + NADPH + H+ <=> Pimeloyl-[acyl-carrier protein] methyl ester + NADP+ (R10122, EC 1.3.1.10). Catalysed by enoyl-[acyl-carrier protein] reductase I: fabI.
Step 10: Pimeloyl-[acyl-carrier protein] methyl ester => Pimeloyl-[acyl-carrier protein]. Pimeloyl-[acyl-carrier protein] methyl ester + H2O <=> Pimeloyl-[acyl-carrier protein] + Methanol (R09725, EC 3.1.1.85). Catalysed by pimeloyl-[acyl-carrier protein] methyl ester esterase: GLS_c08070.

Biotin biosynthesis, pimeloyl-ACP/CoA => biotin (module M00123, complete in this genome)
Step 1: Pimeloyl-[acyl-carrier protein] => 8-Amino-7-oxononanoate. Pimeloyl-[acyl-carrier protein] + L-Alanine <=> 8-Amino-7-oxononanoate + Acyl-carrier protein + CO2 (R10124, EC 2.3.1.47). Catalysed by 8-amino-7-oxononanoate synthase: bioF (GLS_c21680), GLS_c08060.
Step 2: New starting compound: Pimeloyl-CoA => 8-Amino-7-oxononanoate. Pimeloyl-CoA + L-Alanine <=> 8-Amino-7-oxononanoate + CoA + CO2 (R03210, EC 2.3.1.47). Catalysed by 8-amino-7-oxononanoate synthase: bioF, GLS_c08060.
Step 3: 8-Amino-7-oxononanoate => 7,8-Diaminononanoate. S-Adenosyl-L-methionine + 8-Amino-7-oxononanoate <=> S-Adenosyl-4-methylthio-2-oxobutanoate + 7,8-Diaminononanoate (R03231, EC 2.6.1.62). Catalysed by adenosylmethionine---8-amino-7-oxononanoate aminotransferase: bioA (GLS_c08050).
Step 4: 7,8-Diaminononanoate => Dethiobiotin. ATP + 7,8-Diaminononanoate + CO2 <=> ADP + Orthophosphate + Dethiobiotin (R03182, EC 6.3.3.3). Catalysed by dethiobiotin synthetase: bioD (GLS_c08090).
Step 5: Dethiobiotin => Biotin. Dethiobiotin + Sulfur donor + 2 S-Adenosyl-L-methionine + 2 e- + 2 H+ <=> Biotin + 2 L-Methionine + 2 5'-Deoxyadenosine (R01078, EC 2.8.1.6). Catalysed by biotin synthase: bioB (GLS_c21430).

Further reactions
8-Amino-7-(carboxyamino)nonanoate => Dethiobiotin. 8-Amino-7-(carboxyamino)nonanoate + ATP <=> Dethiobiotin + ADP + Orthophosphate (R12934, EC 6.3.3.3). Catalysed by dethiobiotin synthetase: bioD.
Biotin => Biotinyl-5'-AMP. ATP + Biotin <=> Diphosphate + Biotinyl-5'-AMP (R01074, EC 6.3.4.15). Catalysed by BirA family transcriptional regulator, biotin operon repressor / biotin---[acetyl-CoA-carboxylase] ligase: GLS_c00860.
Biotinyl-5'-AMP => Holo-[carboxylase]. Biotinyl-5'-AMP + Apo-[carboxylase] <=> AMP + Holo-[carboxylase] (R05145, EC 6.3.4.15). Catalysed by BirA family transcriptional regulator, biotin operon repressor / biotin---[acetyl-CoA-carboxylase] ligase: GLS_c00860.

Modules complete in this genome
Biotin biosynthesis, pimeloyl-ACP/CoA => biotin (M00123)
Pimeloyl-ACP biosynthesis, BioC-BioH pathway, malonyl-ACP => pimeloyl-ACP (M00572)
